Riboflavin metabolism in Moraxella catarrhalis
Subsystem of 480.345 (emmamglass/PATHGENN), a genome-scale metabolic model of Moraxella catarrhalis. It holds 10 reactions and 9 genes.
The model file names no subsystems; reactions are grouped by the subsystem or pathway that their identifiers have in BiGG, VMH, KEGG or MetaCyc, so a group may be only a fragment of its pathway.
Gene identifiers with a prefix, such as mct:MCR_1414, appear to be sequence matches in KEGG and can belong to other species.

1. GTP 7,8-8,9-dihydrolase (diphosphate-forming), EC 3.5.4.25
   3 H2O + GTP -> 2,5-Diamino-6-(5'-phosphoribosylamino)-4-pyrimidineone + PPi + Formate + 3 H+  (cytosol)
   Genes: mct:MCR_1414 or mct:MCR_1890

2. 2,5-Diamino-6-hydroxy-4-(5-phosphoribosylamino)-pyrimidine 2-aminohydrolase, EC 3.5.4.26
   H2O + H+ + 2,5-Diamino-6-(5'-phosphoribosylamino)-4-pyrimidineone -> 5-Amino-6--5-phosphoribosylaminouracil + NH3  (cytosol)
   Genes: mcs:DR90_82

3. 5-Amino-6-(5-Phosphoribitylamino)Uracil:Nadp+ 1'-Oxidoreductase, EC 1.1.1.193
   NADP + 5-Amino-6--5-phosphoribitylaminouracil <-> NADPH + H+ + 5-Amino-6--5-phosphoribosylaminouracil  (cytosol)
   Genes: mcs:DR90_82

4. 5-amino-6-(5-phosphoribitylamino)uracil phosphatase, EC 3.1.3.-, 3.1.3.104
   5-Amino-6--5-phosphoribitylaminouracil + H2O -> Phosphate + 4--1-D-Ribitylamino-5-aminouracil  (cytosol)
   Genes: tab:CIG75_05160

5. 5-amino-6-(D-ribitylamino)uracil butanedionetransferase, EC 2.5.1.78
   4--1-D-Ribitylamino-5-aminouracil + 3-4-dihydroxy-2-butanone4-phosphate -> 6-7-Dimethyl-8--1-D-ribityllumazine + 2 H2O + Phosphate + H+  (cytosol)
   Genes: mct:MCR_1785

6. 6,7-Dimethyl-8-(1-D-ribityl)lumazine:6,7-dimethyl-8-(1-D-ribityl), EC 2.5.1.9
   H+ + 2 6-7-Dimethyl-8--1-D-ribityllumazine -> Riboflavin + 4--1-D-Ribitylamino-5-aminouracil  (cytosol)
   Genes: mcs:DR90_83

7. ATP:riboflavin 5'-phosphotransferase, EC 2.7.1.26
   ATP + Riboflavin <-> ADP + FMN  (cytosol)
   Genes: mct:MCR_0342 or sbr:SY1_23010

8. Fmn Hydrolase, EC 3.1.3.-, 3.1.3.102, 3.1.3.2
   H2O + FMN -> Riboflavin + Phosphate + H+  (cytosol)
   Genes: rpne:NCTC8284_03685

9. ATP:FMN adenylyltransferase, EC 2.7.7.2
   ATP + FMN -> PPi + FAD  (cytosol)
   Genes: mct:MCR_0342 or sbr:SY1_23010

10. 3,4-Dihydroxy-2-butanone 4-phosphate synthase, EC 4.1.99.12
   D-Ribulose5-phosphate -> Formate + H+ + 3-4-dihydroxy-2-butanone4-phosphate  (cytosol)
   Genes: mct:MCR_1890

Genes: mct:MCR_1785, mct:MCR_1414, mct:MCR_1890, tab:CIG75_05160, rpne:NCTC8284_03685, mcs:DR90_83, mct:MCR_0342, sbr:SY1_23010, mcs:DR90_82